iEco1712_pan (laurashub/BMI206IndividualProject): Inorganic Ion Transport and Metabolism
Organism: an organism or community that the file does not name
106 reactions and 77 genes.

- silver [cytosol] + H+ [extracellular] → silver [extracellular] + H+ [cytosol]. silver transport out via proton antiport, encoded by ABE7a6 and ABE7af and ABE7b1 and ABE7b3.
- aerobactin minus Fe3 + Fe3+ → Aerobactin in the extracellular. aerobactin Fe-loading reaction (spontaneous), spontaneous (no gene).
- 2 Aerobactin + Flavin adenine dinucleotide reduced → 2 aerobactin minus Fe3 + Flavin adenine dinucleotide oxidized + 2 Fe2+ + 2 H+ in the cytosol. aerobactin reductase, encoded by NONE.
- aerobactin minus Fe3 [cytosol] + H+ [periplasm] → aerobactin minus Fe3 [periplasm] + H+ [cytosol]. aerobactin secretion (to periplasm), encoded by NONE.
- Fe2+ [cytosol] + H+ [periplasm] → Fe2+ [periplasm] + H+ [cytosol]. iron (Fe+2) transport out via proton antiport (periplasm), encoded by ABE31f2.
- ATP [cytosol] + Fe2+ [periplasm] + H2O [cytosol] → ADP [cytosol] + Fe2+ [cytosol] + H+ [cytosol] + Phosphate [cytosol]. iron (II) transport via ABC system (periplasm), encoded by (ABE2b76) or (ABE2b74).
- Fe2+ [periplasm] + H+ [periplasm] → Fe2+ [cytosol] + H+ [cytosol]. iron (II) transport in via proton symport (periplasm), encoded by ABE1ed1.
- Fe2+ [periplasm] → Fe2+ [cytosol]. iron (+2) transport in via permease (no H+), encoded by ABE26f9.
- 4 Fe2+ + 4 H+ + O2 → 4 Fe3+ + 2 H2O in the periplasm. ferroxidase (EC 1.16.3.1), encoded by ABE1ae.
- ATP [cytosol] + Fe3+ [periplasm] + H2O [cytosol] → ADP [cytosol] + Fe3+ [cytosol] + H+ [cytosol] + Phosphate [cytosol]. iron (III) transport via ABC system (periplasm to cytoplasm), encoded by NONE.
- 2 Aerobactin + Reduced FMN → 2 aerobactin minus Fe3 + 2 Fe2+ + FMN + 2 H+ in the cytosol. aerobactin reductase, encoded by NONE.
- 2 Aerobactin + Reduced riboflavin → 2 aerobactin minus Fe3 + 2 Fe2+ + 2 H+ + Riboflavin in the cytosol. aerobactin reductase, encoded by NONE.
- arsenate + 2 Reduced glutathione → arsenite + Oxidized glutathione + H2O in the cytosol. arsenate reductase, encoded by ABE2caf and ABEe1f.
- Calcium [cytosol] + H+ [periplasm] → Calcium [periplasm] + H+ [cytosol]. calcium (Ca+2) transport out via proton antiport (periplasm), encoded by ABEff2.
- Calcium [cytosol] + Sodium [periplasm] ⇌ Calcium [periplasm] + Sodium [cytosol]. calcium / sodium antiporter (1:1), encoded by ABE2906.
- 2 Chloride [periplasm] + H+ [cytosol] → 2 Chloride [cytosol] + H+ [periplasm]. chloride transport out via proton antiport (2:1) (periplasm), encoded by (ABE14c5) or (ABE215).
- 2 coprogen + Flavin adenine dinucleotide reduced → 2 coprogen unloaded (no Fe(III)) + Flavin adenine dinucleotide oxidized + 2 Fe2+ + 2 H+ in the cytosol. coprogen(Fe(III)) reductase, encoded by NONE.
- coprogen unloaded (no Fe(III)) [cytosol] + H+ [periplasm] → coprogen unloaded (no Fe(III)) [periplasm] + H+ [cytosol]. coprogen unloaded secretion, encoded by NONE.
- coprogen unloaded (no Fe(III)) [periplasm] + H+ [periplasm] → coprogen unloaded (no Fe(III)) [extracellular] + H+ [cytosol]. coprogen unloaded secretion (extracellular), encoded by NONE.
- coprogen unloaded (no Fe(III)) + Fe3+ → coprogen in the extracellular. coprogen Fe-loading reaction (spontaneaous), spontaneous (no gene).
- 2 coprogen + Reduced FMN → 2 coprogen unloaded (no Fe(III)) + 2 Fe2+ + FMN + 2 H+ in the cytosol. coprogen(Fe(III)) reductase, encoded by NONE.
- 2 coprogen + Reduced riboflavin → 2 coprogen unloaded (no Fe(III)) + 2 Fe2+ + 2 H+ + Riboflavin in the cytosol. coprogen(Fe(III)) reductase, encoded by NONE.
- ATP [cytosol] + Cu+ [cytosol] + H2O [cytosol] → ADP [cytosol] + Cu+ [periplasm] + H+ [cytosol] + Phosphate [cytosol]. Copper (Cu +1) ABC transporter (periplasm), encoded by ABE691.
- 4 Cu+ + 4 H+ + O2 → 4 Cu2+ + 2 H2O in the periplasm. Cuprous Oxidase (Cu+1), encoded by ABE1ae.
- Cu2+ [periplasm] → Cu2+ [cytosol]. copper transport in via permease (no H+), encoded by ABE26f9.
- ATP [cytosol] + Cu2+ [cytosol] + H2O [cytosol] → ADP [cytosol] + Cu2+ [periplasm] + H+ [cytosol] + Phosphate [cytosol]. Copper (Cu+2) ABC transporter (periplasm), encoded by ABE2c44.
- Hydrogen cyanide + Thiosulfate → H+ + Sulfite + Thiocyanate in the periplasm. Cyanide sulfurtransferase (periplasmic) (EC 2.8.1.1), encoded by ABE112d.
- Reduced FMN + Isethionic acid + O2 → FMN + Glycolaldehyde + H2O + H+ + Sulfite in the cytosol. FMNH2-dependent monooxygenase, encoded by ABEc6a.
- Reduced FMN + methanesulfonate + O2 → Formaldehyde + FMN + H2O + H+ + Sulfite in the cytosol. FMNH2-dependent monooxygenase (methanesulfonate), encoded by ABEc6a.
- ethanesulfonate + Reduced FMN + O2 → Acetaldehyde + FMN + H2O + H+ + Sulfite in the cytosol. FMNH2-dependent monooxygenase (ethanesulfonate), encoded by ABEc6a.
- butanesulfonate + Reduced FMN + O2 → Butanal + FMN + H2O + H+ + Sulfite in the cytosol. FMNH2-dependent monooxygenase (butanesulfonate), encoded by ABEc6a.
- Reduced FMN + O2 + sulfoacetate → FMN + Glyoxylate + H2O + H+ + Sulfite in the cytosol. FMNH2-dependent monooxygenase (sulfoacetate), encoded by ABEc6a.
- ATP [cytosol] + Fe(III)dicitrate [periplasm] + H2O [cytosol] → ADP [cytosol] + 2 Citrate [cytosol] + Fe3+ [cytosol] + H+ [cytosol] + Phosphate [cytosol]. iron transport from ferric-dicitrate via ABC system (periplasm), encoded by ADY111c and ADY111d and ADY111e and ADY111f.
- ATP [cytosol] + ferric 2,3-dihydroxybenzoylserine [periplasm] + H2O [cytosol] → ADP [cytosol] + ferric 2,3-dihydroxybenzoylserine [cytosol] + H+ [cytosol] + Phosphate [cytosol]. ferric 2,3-dihydroxybenzoylserine transport via ABC system (periplasm), encoded by ABE7e9 and ABE7eb and ABE7ef and ABE7f6.
- ferric 2,3-dihydroxybenzoylserine → 2,3-dihydroxybenzoylserine + Fe3+ in the cytosol. release of Fe(III) from ferric 2,3-dihydroxybenzoylserine, encoded by NONE.
- ATP [cytosol] + Fe(III)hydroxamate [periplasm] + H2O [cytosol] → ADP [cytosol] + Fe(III)hydroxamate [cytosol] + H+ [cytosol] + Phosphate [cytosol]. ferric-dicitrate transport via ABC system (periplasm), encoded by ABE20a and ABE20c and ABE20e.
- Flavin adenine dinucleotide reduced + 2 Fe(III)hydroxamate → Flavin adenine dinucleotide oxidized + 2 Fe2+ + 2 Fe(III)hydoxamate, unloaded + 2 H+ in the cytosol. Fe(III)hydroxamate reductase, encoded by NONE.
- Fe(III)hydoxamate, unloaded [cytosol] + H+ [periplasm] → Fe(III)hydoxamate, unloaded [periplasm] + H+ [cytosol]. Fe(III)hydroxamate unloaded secretion, encoded by NONE.
- Fe(III)hydoxamate, unloaded [periplasm] + H+ [periplasm] → Fe(III)hydoxamate, unloaded [extracellular] + H+ [cytosol]. Fe(III)hydroxamate unloaded secretion (extracellular), encoded by NONE.
- Fe3+ + Fe(III)hydoxamate, unloaded → Fe(III)hydroxamate in the extracellular. Fe(III) hydroxamate Fe-loading reaction (spontaneaous), spontaneous (no gene).
- 2 Fe(III)hydroxamate + Reduced FMN → 2 Fe2+ + 2 Fe(III)hydoxamate, unloaded + FMN + 2 H+ in the cytosol. Fe(III)hydroxamate reductase, encoded by NONE.
- 2 Fe(III)hydroxamate + Reduced riboflavin → 2 Fe2+ + 2 Fe(III)hydoxamate, unloaded + 2 H+ + Riboflavin in the cytosol. Fe(III)hydroxamate reductase, encoded by NONE.
- ATP [cytosol] + Ferrichrome [periplasm] + H2O [cytosol] → ADP [cytosol] + Ferrichrome [cytosol] + H+ [cytosol] + Phosphate [cytosol]. ferrichrome transport via ABC system (periplasm), encoded by ABE20a and ABE20c and ABE20e.
- Flavin adenine dinucleotide reduced + 2 Ferrichrome → Flavin adenine dinucleotide oxidized + 2 Fe2+ + 2 Ferrichrome minus Fe(III) + 2 H+ in the cytosol. Ferrichrome reductase, encoded by NONE.
- Ferrichrome minus Fe(III) [cytosol] + H+ [periplasm] → Ferrichrome minus Fe(III) [periplasm] + H+ [cytosol]. ferrichrome (minus Fe) secretion (to periplasm), encoded by NONE.
- Ferrichrome minus Fe(III) [periplasm] + H+ [periplasm] → Ferrichrome minus Fe(III) [extracellular] + H+ [cytosol]. ferrichrome (minus Fe) secretion (to extracellular), encoded by NONE.
- Fe3+ + Ferrichrome minus Fe(III) → Ferrichrome in the extracellular. ferrichrome Fe(III)-loading reaction (spontaneous), spontaneous (no gene).
- 2 Ferrichrome + Reduced FMN → 2 Fe2+ + 2 Ferrichrome minus Fe(III) + FMN + 2 H+ in the cytosol. Ferrichrome reductase, encoded by NONE.
- 2 Ferrichrome + Reduced riboflavin → 2 Fe2+ + 2 Ferrichrome minus Fe(III) + 2 H+ + Riboflavin in the cytosol. Ferrichrome reductase, encoded by NONE.
- ATP [cytosol] + Fe-enterobactin [periplasm] + H2O [cytosol] → ADP [cytosol] + Fe-enterobactin [cytosol] + H+ [cytosol] + Phosphate [cytosol]. Fe-enterobactin transport via ABC system (periplasm), encoded by ABE7e9 and ABE7eb and ABE7ef and ABE7f6.
- Fe-enterobactin + 3 H2O → 3 2,3-dihydroxybenzoylserine + Fe3+ + 3 H+ in the cytosol. Enterochelin Esterase (Fe containing), encoded by ABE7e3.
- Flavin adenine dinucleotide reduced + 2 Fe-enterobactin → 2 Enterochelin + Flavin adenine dinucleotide oxidized + 2 Fe2+ + 2 H+ in the cytosol. Fe-enterobactin reduction (Fe(III)-unloading), encoded by NONE.
- Enterochelin + 3 H2O → 3 2,3-dihydroxybenzoylserine + 3 H+ in the cytosol. Enterochelin Esterase, encoded by ABE7e3.
- 2 Fe-enterobactin + Reduced FMN → 2 Enterochelin + 2 Fe2+ + FMN + 2 H+ in the cytosol. Fe-enterobactin reduction (Fe(III)-unloading), encoded by NONE.
- 2 Fe-enterobactin + Reduced riboflavin → 2 Enterochelin + 2 Fe2+ + 2 H+ + Riboflavin in the cytosol. Fe-enterobactin reduction (Fe(III)-unloading), encoded by NONE.
- Enterochelin [periplasm] + H+ [periplasm] → Enterochelin [extracellular] + H+ [cytosol]. enterochelin transport (secretion periplasm), encoded by NONE.
- Enterochelin + Fe3+ → Fe-enterobactin in the extracellular. enterobactin Fe(III) binding (spontaneous), spontaneous (no gene).
- ATP [cytosol] + ferroxamine [periplasm] + H2O [cytosol] → ADP [cytosol] + ferroxamine [cytosol] + H+ [cytosol] + Phosphate [cytosol]. ferroxamine transport via ABC system (periplasm), encoded by ABE20a and ABE20c and ABE20e.
- Flavin adenine dinucleotide reduced + 2 ferroxamine → Flavin adenine dinucleotide oxidized + 2 Fe2+ + 2 ferroxamine minus Fe(3) + 2 H+ in the cytosol. ferroxamine reductase, encoded by NONE.
- ferroxamine minus Fe(3) [cytosol] + H+ [periplasm] → ferroxamine minus Fe(3) [periplasm] + H+ [cytosol]. ferroxamine (minus Fe3) secretion (to periplasm), encoded by NONE.
- ferroxamine minus Fe(3) [periplasm] + H+ [periplasm] → ferroxamine minus Fe(3) [extracellular] + H+ [cytosol]. ferroxamine (minus Fe3) secretion (to extracellular), encoded by NONE.
- Fe3+ + ferroxamine minus Fe(3) → ferroxamine in the extracellular. ferroxamine Fe3-loading reaction (spontaneous), spontaneous (no gene).
- 2 ferroxamine + Reduced FMN → 2 Fe2+ + 2 ferroxamine minus Fe(3) + FMN + 2 H+ in the cytosol. ferroxamine reductase, encoded by NONE.
- 2 ferroxamine + Reduced riboflavin → 2 Fe2+ + 2 ferroxamine minus Fe(3) + 2 H+ + Riboflavin in the cytosol. ferroxamine reductase, encoded by NONE.
- L-Malate ⇌ Fumarate + H2O in the cytosol. fumurate hydratase, encoded by ABH649b.
- Hydrogen sulfide + 2 O2 → 2 H+ + Sulfate in the cytosol. Hydrogen sulfide oxidation, encoded by NONE.
- ATP [cytosol] + H2O [cytosol] + Hg2+ [cytosol] → ADP [cytosol] + H+ [cytosol] + Hg2+ [periplasm] + Phosphate [cytosol]. Mercury (Hg+2) ABC transporter (periplasm), encoded by ABE2c44.
- H+ [periplasm] + Hg2+ [cytosol] → H+ [cytosol] + Hg2+ [periplasm]. mercury (Hg+2) transport out via proton antiport (periplasm), encoded by ABE31f2.
- 2 H+ [cytosol] + magnesium [periplasm] ⇌ 2 H+ [periplasm] + magnesium [cytosol]. magnesium (Mg+2) transport in/out via proton antiport (periplasm), encoded by NONE.
- magnesium [periplasm] → magnesium [cytosol]. magnesium (+2) transport in via diffusion, encoded by ABE30b0.
- ATP [cytosol] + H2O [cytosol] + magnesium [periplasm] → ADP [cytosol] + H+ [cytosol] + magnesium [cytosol] + Phosphate [cytosol]. Magnesium (Mg+2) ABC transporter (ubtake, periplasm), encoded by ABE363b.
- ATP [cytosol] + H2O [cytosol] + Molybdate [periplasm] → ADP [cytosol] + H+ [cytosol] + Molybdate [cytosol] + Phosphate [cytosol]. molybdate transport via ABC system (periplasm), encoded by (ABEa29 and ABEa2b and ABEa2d) or (ABE1f32 and ABE1f34 and ABE1f36 and ABE31fa) or (ABE1f32 and ABE1f34 and ABE1f36 and ABE1f38).
- Nitrous oxide [periplasm] ⇌ Nitrous oxide [cytosol]. nitrious oxide transport (diffusion), spontaneous (no gene).
- H+ [periplasm] + Sodium [cytosol] → H+ [cytosol] + Sodium [periplasm]. sodium transport out via proton antiport (cytoplasm to periplasm), encoded by (ABEb37) or (ABEff2).
- 3 H+ [periplasm] + 2 Sodium [cytosol] → 3 H+ [cytosol] + 2 Sodium [periplasm]. sodium proton antiporter (H:NA is 1.5) (periplasm), encoded by ABEf90.
- 2 H+ [periplasm] + Sodium [cytosol] → 2 H+ [cytosol] + Sodium [periplasm]. sodium proton antiporter (H:NA is 2) (periplasm), encoded by ABE44.
- Ammonium [periplasm] ⇌ Ammonium [cytosol]. ammonia reversible transport (periplasm), encoded by (ABE61c) or (spontaneous).
- Nitric oxide [periplasm] ⇌ Nitric oxide [cytosol]. NO transport (diffusion), spontaneous (no gene).
- O2 [periplasm] ⇌ O2 [cytosol]. o2 transport via diffusion (periplasm), spontaneous (no gene).
- H+ [periplasm] + Phosphate [periplasm] ⇌ H+ [cytosol] + Phosphate [cytosol]. phosphate reversible transport via symport (periplasm), encoded by (ABE2648) or (ABE2c8f).
- ATP [cytosol] + H2O [cytosol] + Phosphate [periplasm] → ADP [cytosol] + H+ [cytosol] + 2 Phosphate [cytosol]. phosphate transport via ABC system (uptake, periplasm), encoded by ABE2f93 and ABE2f98 and ABE2f9a and ABE2f9e.
- sulfur dioxide [periplasm] ⇌ sulfur dioxide [cytosol]. SO2 transport via diffusion (periplasm), spontaneous (no gene).
- ATP [cytosol] + H2O [cytosol] + Sulfate [periplasm] → ADP [cytosol] + H+ [cytosol] + Phosphate [cytosol] + Sulfate [cytosol]. sulfate transport via ABC system (periplasm), encoded by (ABE1f32 and ABE1f34 and ABE1f36 and ABE1f38) or (ABEa29 and ABEa2b and ABEa2d) or (ABE1f32 and ABE1f34 and ABE1f36 and ABE31fa).
- ATP [cytosol] + H2O [cytosol] + Thiosulfate [periplasm] → ADP [cytosol] + H+ [cytosol] + Phosphate [cytosol] + Thiosulfate [cytosol]. thiosulfate transport via ABC system (periplasm), encoded by (ABE1f32 and ABE1f34 and ABE1f36 and ABE1f38) or (ABE1f32 and ABE1f34 and ABE1f36 and ABE31fa).
- ATP [cytosol] + H2O [cytosol] + tungstate [periplasm] → ADP [cytosol] + H+ [cytosol] + Phosphate [cytosol] + tungstate [cytosol]. tungstate transport via ABC system (periplasm), encoded by ABEa29 and ABEa2b and ABEa2d.
- ATP [cytosol] + Cadmium [cytosol] + H2O [cytosol] → ADP [cytosol] + Cadmium [periplasm] + H+ [cytosol] + Phosphate [cytosol]. Cadmium (Cd+2) ABC transporter (periplasm), encoded by ABE2c44.
- Cadmium [periplasm] → Cadmium [cytosol]. cadmium (+2) transport in via permease (no H+), encoded by ABE26f9.
- Cadmium [cytosol] + H+ [periplasm] → Cadmium [periplasm] + H+ [cytosol]. cadmium (Cd+2) transport out via proton antiport (periplasm), encoded by (ABE9f5) or (ABE31f2).
- ATP [cytosol] + Co2+ [cytosol] + H2O [cytosol] → ADP [cytosol] + Co2+ [periplasm] + H+ [cytosol] + Phosphate [cytosol]. Cobalt (Co+2) ABC transporter (periplasm), encoded by ABE2c44.
- Co2+ [periplasm] → Co2+ [cytosol]. cobalt transport in via permease (no H+), encoded by (ABE26f9) or (ABE30b0).
- Co2+ [cytosol] + H+ [periplasm] → Co2+ [periplasm] + H+ [cytosol]. cobalt (Co+2) transport out via proton antiport (periplasm), encoded by (ABE31f2) or (ABE9f5).
- ATP [cytosol] + H2O [cytosol] + potassium [periplasm] → ADP [cytosol] + H+ [cytosol] + potassium [cytosol] + Phosphate [cytosol]. Potassium ABC transporter (periplasm), encoded by ABE946 and ABE948 and ABE94d.
- H+ [periplasm] + potassium [cytosol] → H+ [cytosol] + potassium [periplasm]. potassium transport out via proton antiport (periplasm), encoded by (ABEff2) or (ABEb37) or (ABE2ac5) or (ABEa1).
- H+ [periplasm] + potassium [periplasm] → H+ [cytosol] + potassium [cytosol]. potassium transport in via proton symport (periplasm), encoded by (ABE105d) or (ABE10f6 and ABE2a23 and ADY575) or (ABE2fdb) or (ABE10f6 and ABE2a23 and ABE311e).
- H+ [periplasm] + Mn2+ [cytosol] → H+ [cytosol] + Mn2+ [periplasm]. manganese (Mn+2) transport out via proton antiport (periplasm), encoded by (ABE31f2) or (ABE9f5).
- Mn2+ [periplasm] → Mn2+ [cytosol]. manganese transport in via permease (no H+), encoded by ABE26f9.
- ATP [cytosol] + H2O [cytosol] + nickel [cytosol] → ADP [cytosol] + H+ [cytosol] + nickel [periplasm] + Phosphate [cytosol]. Nickle (Ni+2) ABC transporter (periplasm), encoded by ABE2c44.
- nickel [periplasm] → nickel [cytosol]. nickel (+2) transport in via permease (no H+), encoded by ABE30b0.
- H+ [periplasm] + nickel [cytosol] → H+ [cytosol] + nickel [periplasm]. nickle (Ni+2) transport out via proton antiport (periplasm), encoded by (ABE31f2) or (ABE9f5).
- ATP [cytosol] + H2O [cytosol] + nickel [periplasm] → ADP [cytosol] + H+ [cytosol] + nickel [cytosol] + Phosphate [cytosol]. nickel transport via ABC system (uptake, periplasm), encoded by (ABE2c5a and ABE2c5c and ABE2c5e and ABE2c60 and ABE2c62) or (ABE363b).
- H+ [periplasm] + Nitrite [periplasm] ⇌ H+ [cytosol] + Nitrite [cytosol]. nitrite transport in via proton symport, reversible (periplasm), encoded by (ABE2b00) or (ABE100f).
- Nitrite [cytosol] + Nitrate [periplasm] → Nitrite [periplasm] + Nitrate [cytosol]. nitrate transport in via nitrite antiport (periplasm), encoded by (ABE100f) or (ABE1325).
- ATP [cytosol] + H2O [cytosol] + Zinc [cytosol] → ADP [cytosol] + H+ [cytosol] + Phosphate [cytosol] + Zinc [periplasm]. Zinc (Zn+2) ABC transporter (periplasm), encoded by ABE2c44.
- Zinc [periplasm] → Zinc [cytosol]. zinc transport in via permease (no H+), encoded by ABE26f9.
- H+ [periplasm] + Zinc [cytosol] → H+ [cytosol] + Zinc [periplasm]. zinc (Zn+2) transport out via proton antiport (periplasm), encoded by (ABE9f5) or (ABE31f2).
- ATP [cytosol] + H2O [cytosol] + Zinc [periplasm] → ADP [cytosol] + H+ [cytosol] + Phosphate [cytosol] + Zinc [cytosol]. zinc (Zn+2) transport via ABC system (periplasm), encoded by ABE182f and ABE1836 and ABE1839.

Genes: ABE7a6, ABE7af, ABE7b1, ABE7b3, NONE, ABE2caf, ABEe1f, ABEff2, ABE2906, ABE2c44, ABE9f5, ABE31f2, ABE26f9, ABE14c5, ABE215, ABE30b0, ABE691, ABE1ae, ABE112d, ABE7e3, ABEc6a, ABE2b76, ABE2b74, ABE1ed1, ADY111c, ADY111d, ADY111e, ADY111f, ABE7e9, ABE7eb, ABE7ef, ABE7f6, ABE20a, ABE20c, ABE20e, ABH649b, ABE946, ABE948, ABE94d, ABE105d, ABE10f6, ABE2a23, ADY575, ABE2fdb, ABE311e, ABEb37, ABE2ac5, ABEa1, ABE363b, ABEa29, ABEa2b, ABEa2d, ABE1f32, ABE1f34, ABE1f36, ABE31fa, ABE1f38, ABEf90, ABE44, ABE61c, ABE2c5a, ABE2c5c, ABE2c5e, ABE2c60, ABE2c62, ABE2b00, ABE100f, ABE1325, ABE2648, ABE2c8f, ABE2f93, ABE2f98, ABE2f9a, ABE2f9e, ABE182f, ABE1836, ABE1839